AGORA2 Enterococcus faecalis TX0470: CoA synthesis
Organism: Enterococcus faecalis TX0470
10 reactions and 13 genes.

1. 2 dehydropantoate formaldehyde lyase 3 methyl 2 oxobutanoate forming
   2-Dehydropantoate <=> 3-methyl-2-oxobutanoate + formaldehyde  (cytosol)
   Genes: HMPREF9510_RS15835
   MetaNetX MNXR7147

2. acyl-carrier protein synthase, EC 2.7.8.7
   apoprotein + CoA => acyl carrier protein + H+ + adenosine 3,5-bismonophosphate(4-)  (cytosol)
   Genes: HMPREF9510_RS14930 or WP_002407480.1 or (HMPREF9510_RS12185 or WP_002407530.1)
   MetaNetX MNXR81542

3. 2-dehydropantoate 2-reductase, EC 1.1.1.169
   2-Dehydropantoate + H+ + NADPH => NADP+ + (R)-Pantoate  (cytosol)
   Genes: 749507.3.289.peg or 749507.3.629.peg

4. Pantothenate Kinase, EC 2.7.1.33
   ATP + (R)-Pantothenate => D-4-Phosphopantothenate + ADP + H+  (cytosol)
   Genes: 749507.3.1839_7.peg
   Rhea 16376; KEGG R03018; MetaNetX MNXR103050

5. Phosphopantothenate-Cysteine Ligase, EC 6.3.2.-, 6.3.2.5
   D-4-Phosphopantothenate + ATP + L-cysteine => N-((R)-4-Phosphopantothenoyl)-L-cysteine + AMP + H+ + Diphosphate  (cytosol)
   Genes: HMPREF9510_RS07345
   Rhea 25159; KEGG R04230; MetaNetX MNXR103120

6. Phosphopantothenoylcysteine Decarboxylase, EC 4.1.1.36
   N-((R)-4-Phosphopantothenoyl)-L-cysteine + H+ => CO2 + Pantetheine 4-phosphate  (cytosol)
   Genes: 749507.3.777.peg
   Rhea 16796; KEGG R03269; MetaNetX MNXR103098

7. Phosphopantetheine Adenylyltransferase (Ec 2.7.7.3)
   ATP + H+ + Pantetheine 4-phosphate => Dephospho-CoA + Diphosphate  (cytosol)
   Genes: 749507.3.635_15.peg
   MetaNetX MNXR4514

8. Dephospho Coenzyme A Kinase, EC 2.7.1.24
   ATP + Dephospho-CoA => ADP + CoA + H+  (cytosol)
   Genes: 749507.3.2230_12.peg
   Rhea 18248; KEGG R00130; MetaNetX MNXR97762

9. ATP:Pantothenate 4-Phosphotransferase, EC 2.7.1.33
   ATP + pantetheine <=> ADP + H+ + Pantetheine 4-phosphate  (cytosol)
   Genes: 749507.3.1839_7.peg
   MetaNetX MNXR5843

10. (R)-4-Phosphopantothenate:L-Cysteine Ligase Ec:6.3.2.5
   D-4-Phosphopantothenate + CTP + L-cysteine => N-((R)-4-Phosphopantothenoyl)-L-cysteine + CMP + H+ + Diphosphate  (cytosol)
   Genes: 749507.3.776.peg
   MetaNetX MNXR4400